Butanoate metabolism in Lactobacillus reuteri lpuph
Subsystem of AGORA2 Lactobacillus reuteri lpuph, a genome-scale metabolic model of Lactobacillus reuteri lpuph, version 2.01. It holds 7 reactions and 7 genes.
Reactions are grouped by the subsystem they have in other AGORA2 strains.

- 2-hydroxyglutarate + Acetyl-CoA + H+ ⇌ 2-hydroxyglutaryl-CoA + Acetate in the cytoplasm. (E)-Glutaconate CoA-transferase (2-hydroxyglutarate) (EC 2.8.3.12), encoded by WP_019254204.1.
- Acetyl-CoA + Glutaconic acid + H+ ⇌ Acetate + Glutaconoyl-CoA in the cytoplasm. (E)-Glutaconate CoA-transferase, encoded by WP_019254204.1.
- (S)-2-Acetolactate + H+ → (R)-Acetoin + CO2 in the cytoplasm. acetolactate decarboxylase (EC 4.1.1.5), encoded by ECQ_RS0108295 or WP_029507534.1.
- R R 2 3 Butanediol + NAD+ ⇌ (R)-Acetoin + H+ + NADH in the cytoplasm. R R butanediol dehydrogenase (EC 1.1.1.4), encoded by ECQ_RS0102495.
- Acetoacetyl-CoA + H+ + NADPH → (S)-3-hydroxybutanoyl-CoA(4-) + NADP+ in the cytoplasm. acetoacetyl-CoA reductase reversible, encoded by ECQ_RS0103210 or WP_019253205.1 or ECQ_RS0103210 or WP_019253205.1.
- H2O + NAD+ + Succinic semialdehyde ⇌ 2 H+ + NADH + Succinate in the cytoplasm. succinate-semialdehyde dehydrogenase (NAD), reversible (EC 1.2.1.16, 1.2.1.24), encoded by ECQ_RS0106725.
- H2O + NADP+ + Succinic semialdehyde ⇌ 2 H+ + NADPH + Succinate in the cytoplasm. succinate-semialdehyde dehydrogenase (NADP), reversible (EC 1.2.1.16), encoded by ECQ_RS0106725.